Pathway: Mismatch repair - Chlamydia psittaci 01DC11
KEGG pathway chs03430
Organism: Chlamydia psittaci 01DC11 (Prokaryotes > Bacteria > Chlamydiota > Chlamydia)
Derived from the reference map by orthology, which does not show that the pathway is active here.
Class: Genetic Information Processing > Replication and repair

## Genes
mutS (CPS0A_0900): DNA mismatch repair protein [K03555]
mutL (CPS0A_1030): DNA mismatch repair protein [K03572]
pcrA (CPS0A_1067): ATP-dependent DNA helicase [K03657; EC 5.6.2.4]
xseA (CPS0A_0345): exodeoxyribonuclease VII large subunit [K03601; EC 3.1.11.6]
CPS0A_0344: exonuclease VII small subunit [K03602; EC 3.1.11.6]
recJ (CPS0A_0209): single-stranded-DNA-specific exonuclease [K07462; EC 3.1.-.-]
ssb (CPS0A_0451): single-strand binding family protein [K03111]
dnaE (CPS0A_0087): DNA polymerase III subunit alpha [K02337; EC 2.7.7.7]
dnaN (CPS0A_0491): DNA polymerase III subunit beta [K02338; EC 2.7.7.7]
dnaX (CPS0A_0370): DNA polymerase III subunits gamma and tau [K02343; EC 2.7.7.7]
CPS0A_0557: DNA polymerase III subunit [K02343; EC 2.7.7.7]
CPS0A_0454: DNA polymerase III subunit delta [K02340; EC 2.7.7.7]
CPS0A_0101: DNA polymerase III subunit epsilon [K02342; EC 2.7.7.7]
CPS0A_0422: DNA polymerase III subunit epsilon [K02342; EC 2.7.7.7]
ligA (CPS0A_0668): NAD-dependent DNA ligase [K01972; EC 6.5.1.2]
